Path2Models BMID000000142384: Glycine, serine and threonine metabolism
Organism: Eubacterium rectale DSM 17629
20 reactions and 18 genes.
The model assigns no subsystems; reactions are grouped by the KEGG pathway of their KEGG reaction, so a group may be only a fragment of its pathway. Arrows are two-way because the pipeline did not curate directions.

- H(+) + NADH(2-) + 3-phospho-hydroxypyruvate ⇌ 3-phospho-D-glycerate + NAD(+) in the intracellular. 3-Phospho-D-glycerate:NAD+ 2-oxidoreductase (EC 1.1.1.95), encoded by EUR_14700.
- 3-phospho-D-glycerate ⇌ 2-phospho-D-glycerate in the intracellular. 2-Phospho-D-glycerate 2,3-phosphomutase (EC 5.4.2.1, 5.4.2.4), encoded by EUR_02560 or EUR_05880 or EUR_09370.
- H(+) + 3-phospho-D-glycerate + ADP ⇌ D-glycerate + ATP in the intracellular. ATP:(R)-glycerate 3-phosphotransferase (EC 2.7.1.31), encoded by EUR_01670.
- H(+) + NADH(2-) + L-aspartate 4-semialdehyde ⇌ L-homoserine zwitterion + NAD(+) in the intracellular. L-Homoserine:NAD+ oxidoreductase (EC 1.1.1.3), encoded by EUR_03420.
- H(+) + O-phosphonato-L-homoserine(2-) + ADP ⇌ ATP + L-homoserine zwitterion in the intracellular. ATP:L-homoserine O-phosphotransferase (EC 2.7.1.39), encoded by EUR_08070.
- H(+) + L-aspartate 4-semialdehyde + NADPH ⇌ L-homoserine zwitterion + NADP(+) in the intracellular. L-homoserine:NADP+ oxidoreductase (EC 1.1.1.3), encoded by EUR_03420.
- H(+) + 4-phosphonato-L-aspartic acid(2-) + NADPH ⇌ L-aspartate 4-semialdehyde + NADP(+) + phosphate in the intracellular. L-Aspartate-4-semialdehyde:NADP+ oxidoreductase (phosphorylating) (EC 1.2.1.11), encoded by EUR_17310.
- ATP + L-aspartate(1-) ⇌ 4-phosphonato-L-aspartic acid(2-) + ADP in the intracellular. ATP:L-aspartate 4-phosphotransferase (EC 2.7.2.4), encoded by EUR_24790.
- H2O + O-phospho-L-serine ⇌ L-serine + phosphate in the intracellular. O-phospho-L-serine phosphohydrolase (EC 3.1.3.2, 3.1.3.26, 3.1.3.3, 3.1.3.8), encoded by EUR_08070.
- (6R)-5,10-methylenetetrahydrofolate + H2O + glycine ⇌ L-serine + (6S)-5,6,7,8-tetrahydrofolate in the intracellular. 5,10-Methylenetetrahydrofolate:glycine hydroxymethyltransferase (EC 2.1.2.1), encoded by EUR_09170 or EUR_21270.
- NH4(+) + pyruvate ⇌ L-serine in the intracellular. L-serine ammonia-lyase (EC 4.2.1.13, 4.3.1.15, 4.3.1.17, 4.3.1.19), encoded by EUR_09580.
- H(+) + CMP + 3-sn-phosphatidyl-L-serine ⇌ a CDP-diacylglycerol + L-serine in the intracellular. CDP-diacylglycerol:L-serine 3-phosphatidyltransferase (EC 2.7.8.8), encoded by EUR_25770.
- H2O + D-glyceraldehyde 3-phosphate + L-tryptophan zwitterion ⇌ L-serine + (1S,2R)-1-C-(indol-3-yl)glycerol 3-phosphate(2-) in the intracellular. L-serine hydro-lyase [adding 1-C-(indol-3-yl)glycerol 3-phosphate; L-tryptophan and glyceraldehyde-3-phosphate-forming] (EC 4.2.1.20), encoded by EUR_08040 or EUR_08050.
- L-serine + glyoxylate ⇌ glycine + 3-hydroxypyruvate in the intracellular. L-Serine:glyoxylate aminotransferase (EC 2.6.1.45), encoded by EUR_09170 or EUR_21270.
- glycine + acetaldehyde ⇌ L-allothreonine zwitterion in the intracellular. L-Allothreonine acetaldehyde-lyase (EC 4.1.2.48, 4.1.2.49, 4.1.2.5), encoded by EUR_27630.
- glycine + acetaldehyde ⇌ L-threonine zwitterion in the intracellular. L-threonine acetaldehyde-lyase (glycine-forming) (EC 4.1.2.48, 4.1.2.5), encoded by EUR_27630.
- NH4(+) + 2-oxobutanoate ⇌ L-threonine zwitterion in the intracellular. L-threonine ammonia-lyase (2-oxobutanoate-forming) (EC 4.3.1.19), encoded by EUR_09580.
- O-phosphonato-L-homoserine(2-) + H2O ⇌ L-threonine zwitterion + phosphate in the intracellular. O-phospho-L-homoserine phosphate-lyase (adding water;L-threonine-forming) (EC 4.2.3.1, 4.2.99.2), encoded by EUR_16510.
- NH4(+) + dihydrolipoylprotein + (6R)-5,10-methylenetetrahydrofolate ⇌ (6S)-5,6,7,8-tetrahydrofolate + S(8)-aminomethyldihydrolipoylprotein in the intracellular. S-aminomethyldihydrolipoylprotein:(6S)-tetrahydrofolate aminomethyltransferase (ammonia-forming) (EC 2.1.2.10), encoded by EUR_09170 or EUR_21270.
- homocysteine zwitterion + betaine ⇌ N,N-dimethylglycine zwitterion + L-methionine zwitterion in the intracellular. Trimethylaminoacetate:L-homosysteine S-methyltransferase (EC 2.1.1.5), encoded by EUR_10190.

Genes: EUR_02560, EUR_05880, EUR_09370, EUR_01670, EUR_14700, EUR_27630, EUR_24790, EUR_08070, EUR_09170, EUR_21270, EUR_09580, EUR_16510, EUR_17310, EUR_03420, EUR_25770, EUR_08040, EUR_08050, EUR_10190